One subsystem of Lahtvee2016 - Automatically generated model for S. cerevisiae - tmp36_1 (BioModels MODEL1511100025), a genome-scale metabolic model of Saccharomyces cerevisiae: 7 reactions.

1. 3-Methyl-2-oxopentanoate decarboxylase
   (S)-3-Methyl-2-oxopentanoate <-> 2-methylbutyraldehyde + CO2  (cytosol)

2. aldehyde dehydrogenase (2-methylbutanol, NADP)
   NADPH + 2-methylbutyraldehyde -> NADP(+) + 2-methyl-1-butanol  (cytosol)

3. Isobutyl acetate-hydrolyzing esterase
   isobutyl acetate + H2O <-> acetate + isobutyl alcohol  (cytosol)

4. Ethyl acetate-hydrolyzing esterase
   acetic ester + H2O <-> acetate + ethanol  (cytosol)

5. 3-Methyl-2-oxopentanoate decarboxylase
   (S)-3-Methyl-2-oxopentanoate -> 2-methylbutyraldehyde + CO2  (cytosol)

6. Isoamyl acetate-hydrolyzing esterase
   isoamyl acetate + H2O -> acetate + Isoamyl alcohol  (cytosol)

7. Alcohol Acetyltransferase (isoamyl alcohol)
   acetyl-CoA + Isoamyl alcohol -> coenzyme A + isoamyl acetate  (cytosol)

Subsystem: Complex Alcohol Metabolism